Pathway: Metabolic pathways - Conger conger (European conger) (part 8 of 12)
KEGG pathway ccog01100
Organism: Conger conger (European conger) (Eukaryotes > Animals > Fishes > other Teleostei)
Derived from the reference map by orthology, which does not show that the pathway is active here.

Further reactions
- 1-(5'-Phosphoribosyl)-5-amino-4-imidazolecarboxamide <=> 5-Amino-4-imidazolecarboxyamide. 1-(5'-Phosphoribosyl)-5-amino-4-imidazolecarboxamide + Diphosphate <=> 5-Amino-4-imidazolecarboxyamide + 5-Phospho-alpha-D-ribose 1-diphosphate (R04378, EC 2.4.2.7). Catalysed by adenine phosphoribosyltransferase: aprt.
- Hypoxanthine <=> Deoxyinosine. Deoxyinosine + Orthophosphate <=> Hypoxanthine + 2-Deoxy-D-ribose 1-phosphate (R02748, EC 2.4.2.1). Catalysed by purine-nucleoside phosphorylase: pnp4a, pnp6, pnp5a, pnp4b.
- IMP <=> Hypoxanthine. IMP + Diphosphate <=> Hypoxanthine + 5-Phospho-alpha-D-ribose 1-diphosphate (R01132, EC 2.4.2.8). Catalysed by hypoxanthine phosphoribosyltransferase: hprt1l, hprt1, 133132978.
- IMP <=> GMP. IMP + Ammonia + NADP+ <=> GMP + NADPH + H+ (R01134, EC 1.7.1.7). Catalysed by GMP reductase: gmpr2 (133135029), gmpr (133136782), 133139119.
- Dimethylallyl diphosphate <=> tRNA containing 6-isopentenyladenosine. Dimethylallyl diphosphate + tRNA adenine <=> Diphosphate + tRNA containing 6-isopentenyladenosine (R01122, EC 2.5.1.75). Catalysed by tRNA dimethylallyltransferase: trit1 (133136938).
- 3-Methyl-2-oxobutanoic acid <=> [Dihydrolipoyllysine-residue (2-methylpropanoyl)transferase] S-(2-methylpropanoyl)dihydrolipoyllysine. 3-Methyl-2-oxobutanoic acid + Enzyme N6-(lipoyl)lysine <=> [Dihydrolipoyllysine-residue (2-methylpropanoyl)transferase] S-(2-methylpropanoyl)dihydrolipoyllysine + CO2 (R01701, EC 1.2.4.4). Catalysed by 2-oxoisovalerate dehydrogenase E1 component subunit alpha: bckdha, 133132678; 2-oxoisovalerate dehydrogenase E1 component subunit beta: bckdhb.
- 2-Oxobutanoate <=> 2-(alpha-Hydroxypropyl)thiamine diphosphate. 2-Oxobutanoate + Thiamin diphosphate <=> 2-(alpha-Hydroxypropyl)thiamine diphosphate + CO2 (R10996, EC 1.2.4.4). Catalysed by 2-oxoisovalerate dehydrogenase E1 component subunit alpha: bckdha, 133132678; 2-oxoisovalerate dehydrogenase E1 component subunit beta: bckdhb.
- 2-(alpha-Hydroxypropyl)thiamine diphosphate <=> Enzyme N6-(S-propyldihydrolipoyl)lysine. 2-(alpha-Hydroxypropyl)thiamine diphosphate + Enzyme N6-(lipoyl)lysine <=> Enzyme N6-(S-propyldihydrolipoyl)lysine + Thiamin diphosphate (R10997, EC 1.2.4.4). Catalysed by 2-oxoisovalerate dehydrogenase E1 component subunit alpha: bckdha, 133132678; 2-oxoisovalerate dehydrogenase E1 component subunit beta: bckdhb.
- (S)-3-Methyl-2-oxopentanoic acid <=> [Dihydrolipoyllysine-residue (2-methylpropanoyl)transferase] S-(2-methylbutanoyl)dihydrolipoyllysine. (S)-3-Methyl-2-oxopentanoic acid + Enzyme N6-(lipoyl)lysine <=> [Dihydrolipoyllysine-residue (2-methylpropanoyl)transferase] S-(2-methylbutanoyl)dihydrolipoyllysine + CO2 (R04225, EC 1.2.4.4). Catalysed by 2-oxoisovalerate dehydrogenase E1 component subunit alpha: bckdha, 133132678; 2-oxoisovalerate dehydrogenase E1 component subunit beta: bckdhb.
- (S)-2-Methylbutanoyl-CoA <=> [Dihydrolipoyllysine-residue (2-methylpropanoyl)transferase] S-(2-methylbutanoyl)dihydrolipoyllysine. (S)-2-Methylbutanoyl-CoA + Enzyme N6-(dihydrolipoyl)lysine <=> CoA + [Dihydrolipoyllysine-residue (2-methylpropanoyl)transferase] S-(2-methylbutanoyl)dihydrolipoyllysine (R03174, EC 2.3.1.168). Catalysed by 2-oxoisovalerate dehydrogenase E2 component (dihydrolipoyl transacylase): dbt.
- alpha-D-Glucose <=> D-Fructose (R00878, EC 5.3.1.5). Catalysed by xylose isomerase: 133141958.
- D-Fructose <=> D-Fructose 1-phosphate. ATP + D-Fructose <=> ADP + D-Fructose 1-phosphate (R00866, EC 2.7.1.3). Catalysed by ketohexokinase: khk (133109671).
- D-Fructose 1-phosphate <=> Glycerone phosphate. D-Fructose 1-phosphate <=> Glycerone phosphate + D-Glyceraldehyde (R02568, EC 4.1.2.13). Catalysed by fructose-bisphosphate aldolase, class I: aldoca, aldoaa, aldoab, aldob, aldocb.
- alpha-D-Glucose <=> beta-D-Glucose (R01602, EC 5.1.3.3). Catalysed by aldose 1-epimerase: galm.
- beta-D-Glucose <=> beta-D-Glucose 6-phosphate. ATP + beta-D-Glucose <=> ADP + beta-D-Glucose 6-phosphate (R01600, EC 2.7.1.2). Catalysed by glucokinase: gck, 133141904.
- beta-D-Glucose <=> beta-D-Glucose 6-phosphate. beta-D-Glucose + ADP <=> beta-D-Glucose 6-phosphate + AMP (R09086, EC 2.7.1.147). Catalysed by ADP-dependent glucokinase: adpgk, adpgk2.
- alpha-D-Glucose <=> Dextrin. Dextrin + H2O <=> D-Glucose + Dextrin (R01791, EC 3.2.1.3). Catalysed by maltase-glucoamylase: si (133107706).
- alpha-D-Glucose 6-phosphate <=> alpha-D-Glucose. alpha-D-Glucose 6-phosphate + H2O <=> alpha-D-Glucose + Orthophosphate (R01788, EC 3.1.3.9). Catalysed by glucose-6-phosphatase: 133121678, 133121679, g6pc1a.1 (133121680), g6pc3 (133122198).
- (Man)1 (Ser/Thr)1 <=> (GlcNAc)1 (Man)1 (Ser/Thr)1. UDP-N-acetyl-D-glucosamine + G13027 <=> UDP + G13026 (R07619, EC 2.4.1.-). Catalysed by beta-1,2-N-acetylglucosaminyltransferase: pomgnt1 (133126466).
- (GlcNAc)1 (Man)1 (Ser/Thr)1 <=> (GlcNAc)2 (Man)1 (Ser/Thr)1. UDP-N-acetyl-D-glucosamine + G13026 <=> UDP + G13028 (R07621, EC 2.4.1.-). Catalysed by mannosyl alpha-1,6-glycoprotein beta-1,6-N-acetyl-glucosaminyltransferase, isozyme B: mgat5b.
- CTP <=> CMP. CTP + H2O <=> CMP + Diphosphate (R00515, EC 3.6.1.9, 3.6.1.-). Catalysed by ectonucleotide pyrophosphatase/phosphodiesterase family member 1/3: 133125659, enpp1; putative bifunctional nucleoside triphosphate pyrophosphatase / methyltransferase: asmtl (133116346).
- CMP <=> Cytidine. CMP + H2O <=> Cytidine + Orthophosphate (R00511, EC 3.1.3.5, 3.1.3.91). Catalysed by 5'-nucleotidase: 133108227, 133109291, 133111745, nt5c2a, nt5c2b, 133122735, 133128607, nt5c1ba, 133136945, 133136956, nt5c1aa, 133140434, 133140448, 133140563, 133142420; 5'-nucleotidase: 133107840, 133128675; 7-methylguanosine nucleotidase: nt5c3a (133108922), 133114329, 133121715.
- Cytidine <=> Uridine. Cytidine + H2O <=> Uridine + Ammonia (R01878, EC 3.5.4.5). Catalysed by cytidine deaminase: 133110315, zgc:103586 (133124585), cdaa (133139059).
- Malonate <=> Malonyl-CoA. ATP + Malonate + CoA <=> AMP + Diphosphate + Malonyl-CoA (R12300, EC 6.2.1.76, 6.2.1.-). Catalysed by malonyl-CoA/methylmalonyl-CoA synthetase: acsf3.
- Uracil <=> Pseudouridine 5'-phosphate. Uracil + D-Ribose 5-phosphate <=> Pseudouridine 5'-phosphate + H2O (R01055, EC 4.2.1.70). Catalysed by pseudouridylate synthase / pseudouridine kinase: zgc:136858 (133119359).
- CMP <=> Cytidine. ATP + Cytidine <=> ADP + CMP (R00513, EC 2.7.1.48). Catalysed by uridine kinase: 133110449, uck2a (133127560), si:ch211-243j20.2 (133128421), uckl1b (133138240), uck1 (133142330).
- CMP <=> Cytidine. UTP + Cytidine <=> UDP + CMP (R00516). Catalysed by uridine kinase: 133110449, uck2a, si:ch211-243j20.2, uckl1b, uck1.
- CMP <=> Cytidine. GTP + Cytidine <=> GDP + CMP (R00517, EC 2.7.1.48). Catalysed by uridine kinase: 133110449, uck2a, si:ch211-243j20.2, uckl1b, uck1.
- CMP <=> Cytidine. dATP + Cytidine <=> dADP + CMP (R01548). Catalysed by uridine kinase: 133110449, uck2a, si:ch211-243j20.2, uckl1b, uck1.
- CMP <=> Cytidine. dGTP + Cytidine <=> dGDP + CMP (R02091). Catalysed by uridine kinase: 133110449, uck2a, si:ch211-243j20.2, uckl1b, uck1.
- CMP <=> Cytidine. dCTP + Cytidine <=> dCDP + CMP (R02371). Catalysed by uridine kinase: 133110449, uck2a, si:ch211-243j20.2, uckl1b, uck1.
- CMP <=> Cytidine. dUTP + Cytidine <=> dUDP + CMP (R02372). Catalysed by uridine kinase: 133110449, uck2a, si:ch211-243j20.2, uckl1b, uck1.
- CTP <=> CDP. CTP + H2O <=> CDP + Orthophosphate (R00569, EC 3.6.1.5). Catalysed by apyrase: entpd1, entpd3, entpd8.
- CDP <=> CMP. ATP + CMP <=> ADP + CDP (R00512, EC 2.7.4.14). Catalysed by UMP-CMP kinase: 133126127, cmpk1; UMP-CMP kinase 2, mitochondrial: cmpk2.
- CDP <=> CMP. CDP + H2O <=> CMP + Orthophosphate (R00514, EC 3.6.1.5). Catalysed by apyrase: entpd1, entpd3, entpd8.
- dCTP <=> dCMP. dCTP + H2O <=> dCMP + Diphosphate (R01668, EC 3.6.1.12). Catalysed by dCTP diphosphatase: dctpp1 (133131438).
- UTP <=> UDP. UTP + H2O <=> UDP + Orthophosphate (R00159, EC 3.6.1.5). Catalysed by apyrase: entpd1, entpd3, entpd8.
- dUDP <=> dUMP. ATP + dUMP <=> ADP + dUDP (R02098, EC 2.7.4.9). Catalysed by dTMP kinase: dtymk, 133129079.
- dUMP <=> dCMP. dCMP + H2O <=> dUMP + Ammonia (R01663, EC 3.5.4.12). Catalysed by dCMP deaminase: dctd (133131268).
- L-Lysine + Biotin <=> Biocytin. Biocytin + H2O <=> Biotin + L-Lysine (R01077, EC 3.5.1.12). Catalysed by biotinidase: btd (133137267).
- D-Proline <=> 1-Pyrroline-2-carboxylate. D-Proline + Oxygen <=> 1-Pyrroline-2-carboxylate + Hydrogen peroxide (R02894, EC 1.4.3.3). Catalysed by D-amino-acid oxidase: 133139896.
- Cadaverine <=> 5-Aminopentanal. Cadaverine + H2O + Oxygen <=> 5-Aminopentanal + Ammonia + Hydrogen peroxide (R06740, EC 1.4.3.21). Catalysed by primary-amine oxidase: aoc2 (133115159).
- (S)-2,3,4,5-Tetrahydropyridine-2-carboxylate <=> L-Pipecolate. L-Pipecolate + Oxygen <=> (S)-2,3,4,5-Tetrahydropyridine-2-carboxylate + Hydrogen peroxide (R02204, EC 1.5.3.7). Catalysed by sarcosine oxidase / L-pipecolate oxidase: pipox.
- D-Serine <=> Pyruvate. D-Serine <=> Pyruvate + Ammonia (R00221, EC 4.3.1.18). Catalysed by D-serine ammonia-lyase: zgc:162816 (133124350).
- L-Serine <=> Dehydroalanine. L-Serine <=> Dehydroalanine + H2O (R00590, EC 4.3.1.17). Catalysed by L-serine/L-threonine ammonia-lyase: 133139964, sdsl.
- L-Serine <=> L-Cysteine. L-Serine + Hydrogen sulfide <=> L-Cysteine + H2O (R00891, EC 4.2.1.22). Catalysed by cystathionine beta-synthase: 133116386, 133124041.
- L-Serine <=> 5,10-Methylenetetrahydromethanopterin. L-Serine + 5,6,7,8-Tetrahydromethanopterin <=> 5,10-Methylenetetrahydromethanopterin + Glycine + H2O (R09099, EC 2.1.2.1). Catalysed by glycine hydroxymethyltransferase: shmt2, shmt1.
- UDP-N-acetyl-alpha-D-glucosamine <=> Chitin. UDP-N-acetyl-alpha-D-glucosamine + Chitin <=> UDP + Chitin (R02335, EC 2.4.1.16). Catalysed by chitin synthase: chs1 (133118618).
- Chitin <=> N-Acetyl-D-glucosamine. Chitin + H2O <=> N-Acetyl-D-glucosamine + Chitin (R01206, EC 3.2.1.14). Catalysed by chitinase: 133138562.
- N-Acetyl-D-glucosamine <=> N-Acetyl-D-mannosamine (R01207, EC 5.1.3.8). Catalysed by N-acylglucosamine 2-epimerase: renbp (133110037).
- Chitin <=> Chitobiose. Chitin + H2O <=> Chitobiose + Chitin (R02334, EC 3.2.1.14). Catalysed by chitinase: 133138562.
- Chitobiose <=> N-Acetyl-D-glucosamine. Chitobiose + H2O <=> 2 N-Acetyl-D-glucosamine (R00022, EC 3.2.1.52). Catalysed by hexosaminidase: hexb, hexa, 133131024.
- Uroporphyrinogen I <=> Coproporphyrinogen I. Uroporphyrinogen I <=> Coproporphyrinogen I + 4 CO2 (R04972, EC 4.1.1.37). Catalysed by uroporphyrinogen decarboxylase: urod.
- Heme <=> Biliverdin. Heme + 3 [Reduced NADPH---hemoprotein reductase] + 3 Oxygen <=> Biliverdin + CO + Fe2+ + 3 [Oxidized NADPH---hemoprotein reductase] + 3 H2O (R00311, EC 1.14.14.18). Catalysed by heme oxygenase 1: hmox1a (133114277), 133122140; heme oxygenase 2: hmox2b (133114239).
- Heme <=> Cytochrome c. Cytochrome c <=> Apocytochrome c + Heme (R02480, EC 4.4.1.17). Catalysed by cytochrome c heme-lyase: 133125922.
- Heme <=> Heme O. Heme + H2O + trans,trans-Farnesyl diphosphate <=> Heme O + Diphosphate (R07411, EC 2.5.1.141). Catalysed by heme o synthase: cox10 (133122036).
- Heme O <=> Heme A. Heme O + H2O + 2 Acceptor <=> Heme A + 2 Reduced acceptor (R07412, EC 1.17.99.9). Catalysed by heme a synthase: cox15 (133118156).
- L-Proline <=> Hydroxyproline. L-Proline + 2-Oxoglutarate + Oxygen <=> Hydroxyproline + Succinate + CO2 (R01252, EC 1.14.11.2). Catalysed by prolyl 4-hydroxylase: p4ha3 (133108204), 133118106, p4ha1a (133122519), p4ha2 (133133985), 133133986.
- Hydroxyproline <=> L-1-Pyrroline-3-hydroxy-5-carboxylate. Hydroxyproline + NAD+ <=> L-1-Pyrroline-3-hydroxy-5-carboxylate + NADH + H+ (R03291, EC 1.5.1.2). Catalysed by pyrroline-5-carboxylate reductase: 133115066, pycr1b, pycr3.
- Hydroxyproline <=> L-1-Pyrroline-3-hydroxy-5-carboxylate. Hydroxyproline + NADP+ <=> L-1-Pyrroline-3-hydroxy-5-carboxylate + NADPH + H+ (R03293, EC 1.5.1.2). Catalysed by pyrroline-5-carboxylate reductase: 133115066, pycr1b, pycr3.
- Hydroxyproline <=> L-1-Pyrroline-3-hydroxy-5-carboxylate. Hydroxyproline + Quinone <=> L-1-Pyrroline-3-hydroxy-5-carboxylate + Hydroquinone (R03295, EC 1.5.5.3). Catalysed by hydroxyproline dehydrogenase: prodh2 (133122507).
- alpha-D-Ribose 1-phosphate <=> D-Ribose 5-phosphate (R01057, EC 5.4.2.2, 5.4.2.7). Catalysed by phosphoglucomutase: pgm1, 133128637; phosphoglucomutase / phosphopentomutase: pgm2.
- UMP <=> UTP. UTP + H2O <=> UMP + Diphosphate (R00662, EC 3.6.1.9, 3.6.1.-). Catalysed by ectonucleotide pyrophosphatase/phosphodiesterase family member 1/3: 133125659, enpp1; putative bifunctional nucleoside triphosphate pyrophosphatase / methyltransferase: asmtl.
- UMP <=> Uridine. UMP + H2O <=> Uridine + Orthophosphate (R00963, EC 3.1.3.5). Catalysed by 5'-nucleotidase: 133108227, 133109291, 133111745, nt5c2a, nt5c2b, 133122735, 133128607, nt5c1ba, 133136945, 133136956, nt5c1aa, 133140434, 133140448, 133140563, 133142420; 5'-nucleotidase: 133107840, 133128675.
- UMP <=> Uridine. UTP + Uridine <=> UDP + UMP (R00967). Catalysed by uridine kinase: 133110449, uck2a, si:ch211-243j20.2, uckl1b, uck1.
- UMP <=> Uridine. GTP + Uridine <=> GDP + UMP (R00968, EC 2.7.1.48). Catalysed by uridine kinase: 133110449, uck2a, si:ch211-243j20.2, uckl1b, uck1.
- UMP <=> Uridine. ITP + Uridine <=> IDP + UMP (R00970). Catalysed by uridine kinase: 133110449, uck2a, si:ch211-243j20.2, uckl1b, uck1.
- UMP <=> Uridine. dGTP + Uridine <=> dGDP + UMP (R01880). Catalysed by uridine kinase: 133110449, uck2a, si:ch211-243j20.2, uckl1b, uck1.
- UMP <=> Uridine. dTTP + Uridine <=> dTDP + UMP (R02097). Catalysed by uridine kinase: 133110449, uck2a, si:ch211-243j20.2, uckl1b, uck1.
- UMP <=> Uridine. dCTP + Uridine <=> dCDP + UMP (R02327). Catalysed by uridine kinase: 133110449, uck2a, si:ch211-243j20.2, uckl1b, uck1.
- UMP <=> Uridine. dUTP + Uridine <=> dUDP + UMP (R02332). Catalysed by uridine kinase: 133110449, uck2a, si:ch211-243j20.2, uckl1b, uck1.
- Riboflavin <=> FMN. FMN + H2O <=> Riboflavin + Orthophosphate (R00548, EC 3.1.3.2). Catalysed by tartrate-resistant acid phosphatase type 5: 133115036, acp5a (133121865), acp5b (133126549); lysosomal acid phosphatase: acp2 (133131669).
- FAD <=> FMN. FAD + H2O <=> AMP + FMN (R00160, EC 3.6.1.9). Catalysed by ectonucleotide pyrophosphatase/phosphodiesterase family member 1/3: 133125659, enpp1.
- Thiamin diphosphate <=> Thiamin triphosphate. Thiamin triphosphate + H2O <=> Thiamin diphosphate + Orthophosphate (R00618, EC 3.6.1.28). Catalysed by thiamine-triphosphatase: thtpa (133126867).
- Thiamin diphosphate <=> Thiamin triphosphate. Thiamin diphosphate + ADP <=> Thiamin triphosphate + AMP (R11319, EC 2.7.4.3). Catalysed by adenylate kinase: ak8.
- 1-Phosphatidyl-D-myo-inositol <=> Inositol 1-phosphate. 1-Phosphatidyl-D-myo-inositol + H2O <=> Inositol 1-phosphate + 1,2-Diacyl-sn-glycerol (R03332, EC 3.1.4.11, 4.6.1.13). Catalysed by phosphatidylinositol phospholipase C, gamma-1: plcg1; 1-phosphatidylinositol phosphodiesterase: si:dkey-266f7.9 (133137403); phosphatidylinositol phospholipase C, delta: 133121528, 133123769; phosphatidylinositol phospholipase C, beta: plcb3, 133127983, plcb2, plcb1, plcb4a; phosphatidylinositol phospholipase C, gamma-2: plcg2; phosphatidylinositol phospholipase C, epsilon: 133118223, plce1; phosphatidylinositol phospholipase C, zeta: 133134598; phosphatidylinositol phospholipase C, eta: plch1, 133109414, plch2a.
- Inositol 1-phosphate <=> myo-Inositol. Inositol 1-phosphate + H2O <=> myo-Inositol + Orthophosphate (R01185, EC 3.1.3.25). Catalysed by myo-inositol-1(or 4)-monophosphatase: impa2, 133136777, 133137540.
- myo-Inositol + CDP-diacylglycerol <=> 1-Phosphatidyl-D-myo-inositol. CDP-diacylglycerol + myo-Inositol <=> CMP + 1-Phosphatidyl-D-myo-inositol (R01802, EC 2.7.8.11). Catalysed by CDP-diacylglycerol--inositol 3-phosphatidyltransferase: cdipt (133121681).
- 1-Phosphatidyl-D-myo-inositol <=> 1-Phosphatidyl-1D-myo-inositol 3-phosphate. ATP + 1-Phosphatidyl-D-myo-inositol <=> ADP + 1-Phosphatidyl-1D-myo-inositol 3-phosphate (R03362, EC 2.7.1.137, 2.7.1.154). Catalysed by phosphatidylinositol 3-kinase: pik3c3 (133134514); phosphatidylinositol-4-phosphate 3-kinase: pik3c2b (133109675), 133111849, pik3c2a (133130228), pik3c2g (133134484).
- 1-Phosphatidyl-D-myo-inositol <=> 1-Phosphatidyl-1D-myo-inositol 3-phosphate. 1-Phosphatidyl-1D-myo-inositol 3-phosphate + H2O <=> 1-Phosphatidyl-D-myo-inositol + Orthophosphate (R03363, EC 3.1.3.64, 3.1.3.67). Catalysed by myotubularin: mtm1 (133124119), 133132235; phosphatidylinositol-3,4,5-trisphosphate 3-phosphatase and dual-specificity protein phosphatase PTEN: ptenb (133117421), 133118094.
- 1-Phosphatidyl-D-myo-inositol <=> 1-Phosphatidyl-1D-myo-inositol 4-phosphate. 1-Phosphatidyl-1D-myo-inositol 4-phosphate + H2O <=> 1-Phosphatidyl-D-myo-inositol + Orthophosphate (R11680, EC 3.1.3.-). Catalysed by phosphatidylinositol 4-phosphatase: 133137214; phosphatidylinositol 4-phosphatase: inpp5f (133118162).
- 1-Phosphatidyl-1D-myo-inositol 4-phosphate <=> 1-Phosphatidyl-D-myo-inositol 4,5-bisphosphate. 1-Phosphatidyl-D-myo-inositol 4,5-bisphosphate + H2O <=> 1-Phosphatidyl-1D-myo-inositol 4-phosphate + Orthophosphate (R04404, EC 3.1.3.36). Catalysed by inositol polyphosphate 5-phosphatase INPP5B/F: inpp5b (133107203), ocrl (133124194), 133132400; inositol polyphosphate 5-phosphatase INPP5E: inpp5e (133142138); synaptojanin: 133108183, synj1 (133132405).
- 1-Phosphatidyl-1D-myo-inositol 4-phosphate <=> 1-Phosphatidyl-1D-myo-inositol 3,4-bisphosphate. ATP + 1-Phosphatidyl-1D-myo-inositol 4-phosphate <=> ADP + 1-Phosphatidyl-1D-myo-inositol 3,4-bisphosphate (R05795, EC 2.7.1.154). Catalysed by phosphatidylinositol-4-phosphate 3-kinase: pik3c2b, 133111849, pik3c2a, pik3c2g.
- 1-Phosphatidyl-1D-myo-inositol 3,4-bisphosphate <=> 1-Phosphatidyl-1D-myo-inositol 3-phosphate. 1-Phosphatidyl-1D-myo-inositol 3,4-bisphosphate + H2O <=> 1-Phosphatidyl-1D-myo-inositol 3-phosphate + Orthophosphate (R07299, EC 3.1.3.66). Catalysed by inositol polyphosphate-4-phosphatase: inpp4aa, 133124138, inpp4b.
- (GlcN)1 (Ino(acyl)-P)1 (Man)4 (EtN)1 (P)1 <=> (GlcN)1 (Ino(acyl)-P)1 (Man)4 (EtN)2 (P)2. Phosphatidylethanolamine + G00140 <=> 1,2-Diacyl-sn-glycerol + G00141 (R05923, EC 2.7.-.-). Catalysed by GPI ethanolamine phosphate transferase 2/3 subunit F: pigf; GPI ethanolamine phosphate transferase 3 subunit O: pigo.
- (GlcN)1 (Ino(acyl)-P)1 (Man)4 (EtN)2 (P)2 <=> (GlcN)1 (Ino(acyl)-P)1 (Man)4 (EtN)3 (P)3. Phosphatidylethanolamine + G00141 <=> 1,2-Diacyl-sn-glycerol + G00151 (R05924, EC 2.7.-.-). Catalysed by GPI ethanolamine phosphate transferase 2/3 subunit F: pigf; ethanolamine phosphate transferase 2 subunit G: pigg.
- Menaquinone <=> Menaquinol. Menaquinone + H+ + NADH <=> Menaquinol + NAD+ (R02964, EC 1.6.5.2). Catalysed by NAD(P)H dehydrogenase (quinone): 133111806, nqo1 (133130245).
- 2-Polyprenyl-6-methoxyphenol <=> 2-Polyprenyl-6-methoxy-1,4-benzoquinone. 2-Polyprenyl-6-methoxyphenol + Oxygen <=> 2-Polyprenyl-6-methoxy-1,4-benzoquinone + H2O (R08773, EC 1.14.13.-). Catalysed by 4-hydroxy-3-polyprenylbenzoate 5-hydroxylase / 2-methoxy-6-polyprenylphenol 4-hydroxylase: coq6.
- 2-Polyprenyl-6-methoxy-1,4-benzoquinone <=> 2-Polyprenyl-3-methyl-6-methoxy-1,4-benzoquinone. 2-Polyprenyl-6-methoxy-1,4-benzoquinone + S-Adenosyl-L-methionine <=> 2-Polyprenyl-3-methyl-6-methoxy-1,4-benzoquinone + S-Adenosyl-L-homocysteine (R08774). Catalysed by 2-methoxy-6-polyprenyl-1,4-benzoquinol methylase: coq5.
- L-Homocysteine <=> L-Methionine. S-Methyl-L-methionine + L-Homocysteine <=> 2 L-Methionine (R11063, EC 2.1.1.10). Catalysed by homocysteine S-methyltransferase: zgc:172121 (133116221).
- UDP-glucose <=> D-Glucose 1-phosphate. UDP-glucose + H2O <=> UMP + D-Glucose 1-phosphate (R00287, EC 3.6.1.9). Catalysed by ectonucleotide pyrophosphatase/phosphodiesterase family member 1/3: 133125659, enpp1.
- Sucrose <=> D-Glucose + D-Fructose. Sucrose + H2O <=> D-Fructose + D-Glucose (R00801, EC 3.2.1.20). Catalysed by maltase-glucoamylase: si; lysosomal alpha-glucosidase: gaa (133114465), gaa2 (133122806); neutral alpha-glucosidase C: ganc (133133403).
- alpha,alpha-Trehalose <=> D-Glucose. alpha,alpha-Trehalose + H2O <=> 2 D-Glucose (R00010, EC 3.2.1.28). Catalysed by alpha,alpha-trehalase: treh (133108172).
- Cellobiose <=> D-Glucose. Cellobiose + H2O <=> 2 D-Glucose (R00306, EC 3.2.1.21). Catalysed by beta-glucosidase: gba3.
- Cellodextrin <=> Cellobiose. Cellodextrin + (n-2) H2O <=> (n-2) D-Glucose + Cellobiose (R02887, EC 3.2.1.21). Catalysed by beta-glucosidase: gba3.
- beta-D-Glucoside <=> D-Glucose. beta-D-Glucoside + H2O <=> D-Glucose + ROH (R03527, EC 3.2.1.21). Catalysed by beta-glucosidase: gba3.
- UDP-glucuronate <=> D-Glucuronate. UDP-glucuronate + H2O <=> UDP + D-Glucuronate (R08615, EC 2.4.1.17). Catalysed by glucuronosyltransferase: 133111191, 133111193, 133111194, 133111195, 133111291, 133111292, 133111333, 133111452, 133111535, 133122209, ugt1b1, ugt5g1, 133130398, 133131229, ugt5e1, 133142297.
- D-Glucuronolactone <=> D-Glucarate. D-Glucuronolactone + NAD+ + 2 H2O <=> D-Glucarate + NADH + H+ (R02957, EC 1.2.1.3). Catalysed by aldehyde dehydrogenase (NAD+): 133107597, 133108646, aldh16a1, 133132594, 133132595, 133140119; aldehyde dehydrogenase family 9 member A1: aldh9a1a.1; aldehyde dehydrogenase family 7 member A1: aldh7a1.
- L-Arabitol <=> L-Arabinose. L-Arabitol + NAD+ <=> L-Arabinose + NADH + H+ (R01758, EC 1.1.1.21). Catalysed by aldehyde reductase: 133118930, 133134963, 133134964, 133135618.
- L-Arabitol <=> L-Arabinose. L-Arabitol + NADP+ <=> L-Arabinose + NADPH + H+ (R01759, EC 1.1.1.21). Catalysed by aldehyde reductase: 133118930, 133134963, 133134964, 133135618.
- (GlcNAc)3 (Man)3 (Asn)1 <=> (GlcNAc)3 (LFuc)1 (Man)3 (Asn)1. GDP-L-fucose + G00014 <=> GDP + G10770 (R09319, EC 2.4.1.68). Catalysed by glycoprotein 6-alpha-L-fucosyltransferase: 133132133.
- (Gal)1 (GlcNAc)3 (LFuc)1 (Man)3 (Asn)1 <=> (Gal)1 (GlcNAc)2 (LFuc)1 (Man)3 (Asn)1. G13057 + H2O <=> N-Acetyl-D-glucosamine + G13058 (R09323, EC 3.2.1.52). Catalysed by hexosaminidase: zgc:113333 (133114667), hexd (133122587).
- Indole-3-acetaldehyde <=> Indole-3-acetate. Indole-3-acetaldehyde + NAD+ + H2O <=> Indole-3-acetate + NADH + H+ (R02678, EC 1.2.1.3). Catalysed by aldehyde dehydrogenase (NAD+): 133107597, 133108646, aldh16a1, 133132594, 133132595, 133140119; aldehyde dehydrogenase family 9 member A1: aldh9a1a.1; aldehyde dehydrogenase family 7 member A1: aldh7a1.
- L-Tryptophan <=> Indolepyruvate. L-Tryptophan + H2O + Oxygen <=> Indolepyruvate + Ammonia + Hydrogen peroxide (R00677, EC 1.4.3.2). Catalysed by L-amino-acid oxidase: il4i1.
- 3,4-Dihydroxyphenylacetaldehyde <=> 3,4-Dihydroxyphenylacetate. 3,4-Dihydroxyphenylacetaldehyde + NAD+ + H2O <=> 3,4-Dihydroxyphenylacetate + NADH + H+ (R03300, EC 1.2.1.5). Catalysed by aldehyde dehydrogenase (NAD(P)+): aldh3b1, aldh3b4.
- 3,4-Dihydroxyphenylacetaldehyde <=> 3,4-Dihydroxyphenylacetate. 3,4-Dihydroxyphenylacetaldehyde + NADP+ + H2O <=> 3,4-Dihydroxyphenylacetate + NADPH + H+ (R03302, EC 1.2.1.5). Catalysed by aldehyde dehydrogenase (NAD(P)+): aldh3b1, aldh3b4.
- L-Formylkynurenine <=> Formylanthranilate. L-Formylkynurenine + H2O <=> Formylanthranilate + L-Alanine (R03936, EC 3.7.1.3). Catalysed by kynureninase: kynu.
- Formylanthranilate <=> Anthranilate. Formylanthranilate + H2O <=> Formate + Anthranilate (R00988, EC 3.5.1.9). Catalysed by arylformamidase: 133115133, afmid.
- Anthranilate <=> L-Kynurenine. L-Kynurenine + H2O <=> Anthranilate + L-Alanine (R00987, EC 3.7.1.3). Catalysed by kynureninase: kynu.
- L-Kynurenine <=> 4-(2-Aminophenyl)-2,4-dioxobutanoate. L-Kynurenine + 2-Oxoglutarate <=> 4-(2-Aminophenyl)-2,4-dioxobutanoate + L-Glutamate (R01956, EC 2.6.1.7). Catalysed by kynurenine---oxoglutarate transaminase / cysteine-S-conjugate beta-lyase / glutamine---phenylpyruvate transaminase: 133105615, 133125462, 133126515, kyat1; kynurenine/2-aminoadipate aminotransferase: aadat.
- 3-Hydroxyanthranilate <=> Cinnavalininate. 2 3-Hydroxyanthranilate + 4 Oxygen <=> Cinnavalininate + 2 Superoxide + 2 Hydrogen peroxide + 2 H+ (R02670, EC 1.11.1.6). Catalysed by catalase: cat.
- Nicotinate D-ribonucleotide <=> Nicotinate. Nicotinate D-ribonucleotide + Diphosphate + ADP + Orthophosphate <=> Nicotinate + 5-Phospho-alpha-D-ribose 1-diphosphate + ATP + H2O + H+ (R01724, EC 6.3.4.21). Catalysed by nicotinate phosphoribosyltransferase: naprt (133125928).
- Nicotinamide <=> 1-Methylnicotinamide. S-Adenosyl-L-methionine + Nicotinamide + H+ <=> S-Adenosyl-L-homocysteine + 1-Methylnicotinamide (R01269, EC 2.1.1.1). Catalysed by nicotinamide N-methyltransferase: 133107979, 133108109, 133108293, 133108342, 133108409, 133108663, 133108717, 133114195, 133128944, 133128945, 133128946, 133128947.
- 1-Methylnicotinamide <=> N1-Methyl-4-pyridone-5-carboxamide. 1-Methylnicotinamide + Oxygen + H2O <=> N1-Methyl-4-pyridone-5-carboxamide + Hydrogen peroxide + H+ (R04085, EC 1.2.3.1). Catalysed by aldehyde oxidase: aox6, aox5.
- 1-Methylnicotinamide <=> N1-Methyl-2-pyridone-5-carboxamide. 1-Methylnicotinamide + Oxygen + H2O <=> N1-Methyl-2-pyridone-5-carboxamide + Hydrogen peroxide + H+ (R08408, EC 1.2.3.1). Catalysed by aldehyde oxidase: aox6, aox5.
- Nicotinate D-ribonucleotide <=> Deamino-NAD+. Deamino-NAD+ + H2O <=> AMP + Nicotinate D-ribonucleotide (R03004, EC 3.6.1.22, 3.6.1.9). Catalysed by ectonucleotide pyrophosphatase/phosphodiesterase family member 1/3: 133125659, enpp1; NAD+ diphosphatase: nudt13 (133122520), nudt12 (133140701).
- Nicotinate D-ribonucleotide <=> Nicotinate D-ribonucleoside. Nicotinate D-ribonucleotide + H2O <=> Nicotinate D-ribonucleoside + Orthophosphate (R03346, EC 3.1.3.5). Catalysed by 5'-nucleotidase: 133108227, 133109291, 133111745, nt5c2a, nt5c2b, 133122735, 133128607, nt5c1ba, 133136945, 133136956, nt5c1aa, 133140434, 133140448, 133140563, 133142420; 5'-nucleotidase: 133107840, 133128675.
- Nicotinate D-ribonucleoside <=> Nicotinate. Nicotinate D-ribonucleoside + Orthophosphate <=> Nicotinate + alpha-D-Ribose 1-phosphate + H+ (R02295, EC 2.4.2.1). Catalysed by purine-nucleoside phosphorylase: pnp4a, pnp6, pnp5a, pnp4b.
- Nicotinate D-ribonucleotide <=> Nicotinate D-ribonucleoside. Nicotinate D-ribonucleotide + ADP <=> Nicotinate D-ribonucleoside + ATP (R03347, EC 2.7.1.173). Catalysed by nicotinamide/nicotinate riboside kinase: 133111379, mibp (133127345), mibp2 (133130915), nmrk1 (133140267).
- NAD+ <=> Nicotinamide. NAD+ + H2O <=> Nicotinamide + ADP-ribose (R00102, EC 3.2.2.6). Catalysed by ADP-ribosyl cyclase 1: 133126000, 133127157, 133127276; ADP-ribosyl cyclase 2: 133126766; NAD(+) hydrolase SARM1: sarm1 (133107593).
- NAD+ <=> NADP+. ATP + NAD+ <=> ADP + NADP+ (R00104, EC 2.7.1.23). Catalysed by NAD+ kinase: nadkb (133129790), nadka (133138206), nadk2 (133142273).
- NAD+ <=> Nicotinamide. NAD+ + Histone N6-acetyl-L-lysine + H2O <=> Nicotinamide + Histone-L-lysine + O-Acetyl-ADP-ribose + H+ (R10633, EC 2.3.1.286). Catalysed by NAD-dependent protein deacetylase sirtuin 1: sirt1 (133118107); NAD-dependent protein deacetylase sirtuin 2: sirt2 (133107842); NAD-dependent protein deacetylase sirtuin 3: sirt3 (133111549), si:dkey-103i16.6 (133119389); NAD-dependent protein deacetylase/lipoamidase sirtuin 4: sirt4 (133140141); NAD-dependent protein deacetylase sirtuin 5: sirt5 (133126824), 133137866; NAD-dependent protein deacetylase sirtuin 6: sirt6 (133129102); NAD-dependent protein deacetylase sirtuin 7: sirt7 (133122355).
- NAD+ <=> Nicotinamide. NAD+ + Protein N6-acetyl-L-lysine + H2O <=> Nicotinamide + Protein lysine + O-Acetyl-ADP-ribose + H+ (R10634, EC 2.3.1.286). Catalysed by NAD-dependent protein deacetylase sirtuin 1: sirt1; NAD-dependent protein deacetylase sirtuin 2: sirt2; NAD-dependent protein deacetylase sirtuin 3: sirt3, si:dkey-103i16.6; NAD-dependent protein deacetylase/lipoamidase sirtuin 4: sirt4; NAD-dependent protein deacetylase sirtuin 5: sirt5, 133137866; NAD-dependent protein deacetylase sirtuin 6: sirt6; NAD-dependent protein deacetylase sirtuin 7: sirt7.
- NAD+ <=> NADP+. NADPH + NAD+ + H+ <=> NADP+ + NADH + H+ (R13176, EC 7.1.1.1). Catalysed by proton-translocating NAD(P)+ transhydrogenase: 133130389, nnt (133141688).
- dGDP <=> dGTP. dGTP + Pyruvate <=> dGDP + Phosphoenolpyruvate (R01858, EC 2.7.1.40). Catalysed by pyruvate kinase: 133111203, pkma, pklr.
- dGDP <=> dGMP. ATP + dGMP <=> ADP + dGDP (R02090, EC 2.7.4.8). Catalysed by guanylate kinase: guk1a.
- dCDP <=> dCMP. ATP + dCMP <=> ADP + dCDP (R01665, EC 2.7.4.14). Catalysed by UMP-CMP kinase: 133126127, cmpk1; UMP-CMP kinase 2, mitochondrial: cmpk2.
- dCDP <=> dCMP. dCDP + H2O <=> dCMP + Orthophosphate (R01667, EC 3.6.1.12). Catalysed by dCTP diphosphatase: dctpp1.
- Links Enzyme N6-(lipoyl)lysine + 4-Methyl-2-oxopentanoate and [Dihydrolipoyllysine-residue (2-methylpropanoyl)transferase] S-(3-methylbutanoyl)dihydrolipoyllysine. 4-Methyl-2-oxopentanoate + Enzyme N6-(lipoyl)lysine <=> [Dihydrolipoyllysine-residue (2-methylpropanoyl)transferase] S-(3-methylbutanoyl)dihydrolipoyllysine + CO2 (R01702, EC 1.2.4.4). Catalysed by 2-oxoisovalerate dehydrogenase E1 component subunit alpha: bckdha, 133132678; 2-oxoisovalerate dehydrogenase E1 component subunit beta: bckdhb.
- L-Arginine <=> N(omega)-Hydroxyarginine. L-Arginine + Oxygen + NADPH + H+ <=> N(omega)-Hydroxyarginine + NADP+ + H2O (R00558, EC 1.14.13.39). Catalysed by nitric-oxide synthase, brain: nos1 (133140652).
- N(omega)-Hydroxyarginine <=> Nitric oxide. NADPH + 2 N(omega)-Hydroxyarginine + 2 Oxygen + H+ <=> NADP+ + 2 Nitric oxide + 2 L-Citrulline + 2 H2O (R00111, EC 1.14.13.39). Catalysed by nitric-oxide synthase, brain: nos1.
- 4-Guanidinobutanoate <=> 4-Aminobutanoate. L-Arginine + 4-Aminobutanoate <=> L-Ornithine + 4-Guanidinobutanoate (R01989, EC 2.1.4.1). Catalysed by glycine amidinotransferase: gatm, 133131737.
- 4-Aminobutanoate <=> Homocarnosine. ATP + L-Histidine + 4-Aminobutanoate <=> ADP + Orthophosphate + Homocarnosine (R01991, EC 6.3.2.11). Catalysed by carnosine synthase: 133134730.
- 4-Aminobutanoate <=> Homocarnosine. Homocarnosine + H2O <=> 4-Aminobutanoate + L-Histidine (R01992, EC 3.4.13.18, 3.4.13.20). Catalysed by beta-Ala-His dipeptidase: cndp2; cytosolic nonspecific dipeptidase: 133136273.
- 4-Guanidinobutanoate <=> 4-Aminobutanoate. 4-Guanidinobutanoate + H2O <=> 4-Aminobutanoate + Urea (R01990, EC 3.5.3.7). Catalysed by taurocyamine/4-guanidinobutanoate/3-guanidinopropanoate hydrolase: agmat (133138278).
- D-Arginine <=> 5-Guanidino-2-oxopentanoate. D-Arginine + H2O + Oxygen <=> 5-Guanidino-2-oxopentanoate + Ammonia + Hydrogen peroxide (R02923, EC 1.4.3.3). Catalysed by D-amino-acid oxidase: 133139896.
- L-Citrulline <=> L-Arginine. 2 L-Arginine + 4 Oxygen + 3 NADPH + 3 H+ <=> 2 Nitric oxide + 2 L-Citrulline + 3 NADP+ + 4 H2O (R00557, EC 1.14.13.39). Catalysed by nitric-oxide synthase, brain: nos1.
- Pyridoxal phosphate <=> Pyridoxamine phosphate. Pyridoxamine phosphate + H2O + Oxygen <=> Pyridoxal phosphate + Ammonia + Hydrogen peroxide (R00277, EC 1.4.3.5). Catalysed by pyridoxamine 5'-phosphate oxidase: pnpo.
- Pyridoxamine phosphate <=> Pyridoxamine. ATP + Pyridoxamine <=> ADP + Pyridoxamine phosphate (R02493, EC 2.7.1.35). Catalysed by pyridoxine kinase: 133117057, pdxka.
